# Degradation of aromatic compounds - Corynebacterium cystitidis
KEGG pathway ccys01220
Organism: Corynebacterium cystitidis (Prokaryotes > Bacteria > Actinomycetota > Corynebacterium)
Genes are placed on KEGG's reference pathway by orthology. The organism may not use every step.
Class: Pathway map

[Benzoate degradation, benzoate => catechol / methylbenzoate => methylcatechol (module M00551, complete in this genome)]
1) Benzoate => (1R,6S)-1,6-Dihydroxycyclohexa-2,4-diene-1-carboxylate. Benzoate + NADH + H+ + Oxygen <=> (1R,6S)-1,6-Dihydroxycyclohexa-2,4-diene-1-carboxylate + NAD+ (R05621, EC 1.14.12.10). Catalysed by benzoate/toluate 1,2-dioxygenase subunit alpha: cbdA (SAMEA4530656_0418); benzoate/toluate 1,2-dioxygenase subunit beta: cbdB (SAMEA4530656_0417); benzoate/toluate 1,2-dioxygenase reductase component: benC (SAMEA4530656_0416).
2) (1R,6S)-1,6-Dihydroxycyclohexa-2,4-diene-1-carboxylate => Catechol. (1R,6S)-1,6-Dihydroxycyclohexa-2,4-diene-1-carboxylate + NAD+ <=> Catechol + NADH + CO2 + H+ (R00813, EC 1.3.1.25). Catalysed by dihydroxycyclohexadiene carboxylate dehydrogenase: benD (SAMEA4530656_0415).
3) New starting compound: Toluate => cis-1,2-Dihydroxy-4-methylcyclohexa-3,5-diene-1-carboxylate. Toluate + Oxygen + NADH + H+ <=> cis-1,2-Dihydroxy-4-methylcyclohexa-3,5-diene-1-carboxylate + NAD+ (R05290, EC 1.14.12.-). Catalysed by benzoate/toluate 1,2-dioxygenase subunit alpha: cbdA; benzoate/toluate 1,2-dioxygenase subunit beta: cbdB; benzoate/toluate 1,2-dioxygenase reductase component: benC.
4) cis-1,2-Dihydroxy-4-methylcyclohexa-3,5-diene-1-carboxylate => 4-Methylcatechol. cis-1,2-Dihydroxy-4-methylcyclohexa-3,5-diene-1-carboxylate + NAD+ <=> 4-Methylcatechol + CO2 + NADH + H+ (R05292, EC 1.3.1.67). Catalysed by dihydroxycyclohexadiene carboxylate dehydrogenase: benD.
5) New starting compound: o-Toluate => 1,2-Dihydroxy-6-methylcyclohexa-3,5-dienecarboxylate. o-Toluate + Oxygen + NADH + H+ <=> 1,2-Dihydroxy-6-methylcyclohexa-3,5-dienecarboxylate + NAD+ (R05428, EC 1.14.12.-). Catalysed by benzoate/toluate 1,2-dioxygenase subunit alpha: cbdA; benzoate/toluate 1,2-dioxygenase subunit beta: cbdB; benzoate/toluate 1,2-dioxygenase reductase component: benC.
6) 1,2-Dihydroxy-6-methylcyclohexa-3,5-dienecarboxylate => 2,3-Dihydroxytoluene. 1,2-Dihydroxy-6-methylcyclohexa-3,5-dienecarboxylate + NAD+ <=> 2,3-Dihydroxytoluene + NADH + CO2 + H+ (R05314, EC 1.3.1.68). Catalysed by dihydroxycyclohexadiene carboxylate dehydrogenase: benD.
7) New starting compound: m-Methylbenzoate => 1,6-Dihydroxy-5-methylcyclohexa-2,4-dienecarboxylate. m-Methylbenzoate + NADH + Oxygen + H+ <=> 1,6-Dihydroxy-5-methylcyclohexa-2,4-dienecarboxylate + NAD+ (R05665, EC 1.14.12.-). Catalysed by benzoate/toluate 1,2-dioxygenase subunit alpha: cbdA; benzoate/toluate 1,2-dioxygenase subunit beta: cbdB; benzoate/toluate 1,2-dioxygenase reductase component: benC.
8) 1,6-Dihydroxy-5-methylcyclohexa-2,4-dienecarboxylate => 2,3-Dihydroxytoluene. 1,6-Dihydroxy-5-methylcyclohexa-2,4-dienecarboxylate + NAD+ <=> 2,3-Dihydroxytoluene + CO2 + NADH + H+ (R05309, EC 1.3.1.-). Catalysed by dihydroxycyclohexadiene carboxylate dehydrogenase: benD.

[Catechol ortho-cleavage, catechol => 3-oxoadipate (module M00568, complete in this genome)]
1) Catechol => cis,cis-Muconate. Catechol + Oxygen <=> cis,cis-Muconate (R00817, EC 1.13.11.1). Catalysed by catechol 1,2-dioxygenase: clcA (SAMEA4530656_0419).
2) cis,cis-Muconate <=> (S)-5-Oxo-2,5-dihydrofuran-2-acetate (R06989, EC 5.5.1.1). Catalysed by muconate cycloisomerase: catB (SAMEA4530656_0420).
3) (S)-5-Oxo-2,5-dihydrofuran-2-acetate <=> 2-Oxo-2,3-dihydrofuran-5-acetate (R06990, EC 5.3.3.4). Catalysed by muconolactone D-isomerase: catC (SAMEA4530656_0413).
4) 2-Oxo-2,3-dihydrofuran-5-acetate => 3-Oxoadipate. 2-Oxo-2,3-dihydrofuran-5-acetate + H2O <=> 3-Oxoadipate (R02991, EC 3.1.1.24). Catalysed by 3-oxoadipate enol-lactonase: catD (SAMEA4530656_0408).

[Further reactions]
4-Methylcatechol => 3-Methyl-cis,cis-hexadienedioate. 4-Methylcatechol + Oxygen <=> 3-Methyl-cis,cis-hexadienedioate (R05299, EC 1.13.11.1). Catalysed by catechol 1,2-dioxygenase: clcA.
3-Methyl-cis,cis-hexadienedioate <=> 3-Methylmuconolactone (R09229, EC 5.5.1.1). Catalysed by muconate cycloisomerase: catB.
Toluate => cis-1,2-Dihydroxy-4-methylcyclohexa-3,5-diene-1-carboxylate. Toluate + Oxygen + NADPH + H+ <=> cis-1,2-Dihydroxy-4-methylcyclohexa-3,5-diene-1-carboxylate + NADP+ (R05291, EC 1.14.12.-). Catalysed by benzoate/toluate 1,2-dioxygenase subunit alpha: cbdA; benzoate/toluate 1,2-dioxygenase subunit beta: cbdB; benzoate/toluate 1,2-dioxygenase reductase component: benC.
cis-1,2-Dihydroxy-4-methylcyclohexa-3,5-diene-1-carboxylate => 4-Methylcatechol. cis-1,2-Dihydroxy-4-methylcyclohexa-3,5-diene-1-carboxylate + NADP+ <=> 4-Methylcatechol + CO2 + NADPH + H+ (R05293, EC 1.3.1.67). Catalysed by dihydroxycyclohexadiene carboxylate dehydrogenase: benD.
3,4-Dihydroxybenzoate => 3-Carboxy-cis,cis-muconate. 3,4-Dihydroxybenzoate + Oxygen <=> 3-Carboxy-cis,cis-muconate (R01631, EC 1.13.11.3). Catalysed by protocatechuate 3,4-dioxygenase, alpha subunit: pcaG (SAMEA4530656_0402); protocatechuate 3,4-dioxygenase, beta subunit: pcaH (SAMEA4530656_0401).
3-Carboxy-cis,cis-muconate => 2-Carboxy-2,5-dihydro-5-oxofuran-2-acetate. 2-Carboxy-2,5-dihydro-5-oxofuran-2-acetate <=> 3-Carboxy-cis,cis-muconate (R03307, EC 5.5.1.2). Catalysed by 3-carboxy-cis,cis-muconate cycloisomerase: pcaB (SAMEA4530656_0403).
2-Carboxy-2,5-dihydro-5-oxofuran-2-acetate => 2-Oxo-2,3-dihydrofuran-5-acetate. 2-Carboxy-2,5-dihydro-5-oxofuran-2-acetate <=> 2-Oxo-2,3-dihydrofuran-5-acetate + CO2 (R03470, EC 4.1.1.44). Catalysed by 4-carboxymuconolactone decarboxylase: SAMEA4530656_0404, SAMEA4530656_2057.
4-Hydroxybenzoate => 3,4-Dihydroxybenzoate. 4-Hydroxybenzoate + Oxygen + NADPH + H+ <=> 3,4-Dihydroxybenzoate + NADP+ + H2O (R01298, EC 1.14.13.2). Catalysed by p-hydroxybenzoate 3-monooxygenase: pobA (SAMEA4530656_0405).
Benzoate => (1R,6S)-1,6-Dihydroxycyclohexa-2,4-diene-1-carboxylate. Benzoate + NADPH + H+ + Oxygen <=> (1R,6S)-1,6-Dihydroxycyclohexa-2,4-diene-1-carboxylate + NADP+ (R05622, EC 1.14.12.10). Catalysed by benzoate/toluate 1,2-dioxygenase subunit alpha: cbdA; benzoate/toluate 1,2-dioxygenase subunit beta: cbdB; benzoate/toluate 1,2-dioxygenase reductase component: benC.
2-Fluorobenzoate => 6-Fluorocyclohexadiene-cis,cis-1,2-diol-1-carboxylate. 2-Fluorobenzoate + NADH + H+ + Oxygen <=> 6-Fluorocyclohexadiene-cis,cis-1,2-diol-1-carboxylate + NAD+ (R08101, EC 1.14.12.10). Catalysed by benzoate/toluate 1,2-dioxygenase subunit alpha: cbdA; benzoate/toluate 1,2-dioxygenase subunit beta: cbdB; benzoate/toluate 1,2-dioxygenase reductase component: benC.
3-Fluorobenzoate => 5-Fluorocyclohexadiene-cis,cis-1,2-diol-1-carboxylate. 3-Fluorobenzoate + NADH + H+ + Oxygen <=> 5-Fluorocyclohexadiene-cis,cis-1,2-diol-1-carboxylate + NAD+ (R08109, EC 1.14.12.10). Catalysed by benzoate/toluate 1,2-dioxygenase subunit alpha: cbdA; benzoate/toluate 1,2-dioxygenase subunit beta: cbdB; benzoate/toluate 1,2-dioxygenase reductase component: benC.
5-Fluorocyclohexadiene-cis,cis-1,2-diol-1-carboxylate => 4-Fluorocatechol. 5-Fluorocyclohexadiene-cis,cis-1,2-diol-1-carboxylate + NAD+ <=> 4-Fluorocatechol + NADH + CO2 + H+ (R08112, EC 1.3.1.25). Catalysed by dihydroxycyclohexadiene carboxylate dehydrogenase: benD.
4-Fluorobenzoate => 4-Fluorocyclohexadiene-cis,cis-1,2-diol-1-carboxylate. 4-Fluorobenzoate + NADH + H+ + Oxygen <=> 4-Fluorocyclohexadiene-cis,cis-1,2-diol-1-carboxylate + NAD+ (R08110, EC 1.14.12.10). Catalysed by benzoate/toluate 1,2-dioxygenase subunit alpha: cbdA; benzoate/toluate 1,2-dioxygenase subunit beta: cbdB; benzoate/toluate 1,2-dioxygenase reductase component: benC.
4-Fluorocyclohexadiene-cis,cis-1,2-diol-1-carboxylate => 4-Fluorocatechol. 4-Fluorocyclohexadiene-cis,cis-1,2-diol-1-carboxylate + NAD+ <=> 4-Fluorocatechol + NADH + CO2 + H+ (R08113, EC 1.3.1.25). Catalysed by dihydroxycyclohexadiene carboxylate dehydrogenase: benD.

[Modules complete in this genome]
Benzoate degradation, benzoate => catechol / methylbenzoate => methylcatechol (M00551)
Catechol ortho-cleavage, catechol => 3-oxoadipate (M00568)
